# Bacterial chemotaxis - Listeria monocytogenes L99 (serotype 4a)
KEGG pathway lml02030
Organism: Listeria monocytogenes L99 (serotype 4a) (Prokaryotes > Bacteria > Bacilli > Listeria)
Derived from the reference map by orthology, which does not show that the pathway is active here.
Class: Cellular Processes > Cell motility

Interactions and regulation (reference wiring, genes placed by orthology):
* Key: -> activation, -| inhibition, => induced expression, =| repressed expression, --- binding, -+- dissociation, ..> indirect effect, -/- lost interaction, ... state change.
* cheA -> cheY; cheV (phosphorylation)
* cheY ..> the complex of fliN-1/fliN-2/lmo4a_0716 [fliN] + fliM + fliG
* the complex of fliN-1/fliN-2/lmo4a_0716 [fliN] + fliM + fliG ..> the complex of motA + motB
* cheR -> lmo4a_0740 [mcp] (methylation, inhibition)
* lmo4a_0740 [mcp] -> cheA
* fliN-1/fliN-2/lmo4a_0716 [fliN] -| cheY (dephosphorylation)

Genes:
* lmo4a_0740: methyl-accepting chemotaxis protein, putative [K03406]
* cheA (lmo4a_0708): chemotaxis protein [K03407; EC 2.7.13.3]
* cheY (lmo4a_0707): chemotaxis response regulator [K03413]
* cheV (lmo4a_0705): chemotaxis protein [K03415]
* cheR (lmo4a_0699): chemotaxis protein methyltransferase [K00575; EC 2.1.1.80]
* fliG (lmo4a_0730): Flagellar motor switch protein [K02410]
* fliM (lmo4a_0715): Flagellar motor switch protein [K02416]
* fliN-1 (lmo4a_0709): flagellar motor switch protein, putative [K02417]
* fliN-2 (lmo4a_0714): flagellar motor switch protein, putative [K02417]
* lmo4a_0716: flagellar motor switch domain protein [K02417]
* motA (lmo4a_0701): chemotaxis protein [K02556]
* motB (lmo4a_0702): chemotaxis protein [K02557]
